THIAMINE METABOLISM in an organism or community that the file does not name
Subsystem of reduced_model_CF_ZeLa_P6_Bio144 (LewisLabUCSD/iCHO3K), a genome-scale metabolic model of an organism or community that the file does not name. It holds 5 reactions and 2 genes.

- h2o + thiamine diphosphate -> H+ + phosphate + thiamin monophosphate in the mitochondrion. thiamin pyrophosphatase, mitochondrial (EC 3.6.1, 3.6.1.-, 3.6.1.15), no gene assigned.
- h2o + thiamin monophosphate -> phosphate + thiamin in the cytosol. thiamin phosphatase (EC 3.1.3.2), no gene assigned.
- atp c10h12n5o13p3 + thiamin -> amp c10h12n5o7p + H+ + thiamine diphosphate in the cytosol. Thiamin pyrophosphokinase (EC 2.7.6.2), encoded by Tpk1.
- atp c10h12n5o13p3 + thiamine diphosphate -> adp c10h12n5o10p2 + thiamin triphosphate c12h16n4o10p3s in the cytosol. thiamine-diphosphate kinase (EC 2.7.4.15, 2.7.6.2), no gene assigned.
- h2o + thiamin triphosphate c12h16n4o10p3s -> H+ + phosphate + thiamine diphosphate in the cytosol. thiamine-triphosphatase (EC 3.6.1.28), encoded by Thtpa.